bin_216 (David-Lee86/min-com-choc): L-leucine biosynthesis
Organism: an organism or community that the file does not name
6 reactions and 2 genes.

- (2R,3S)-3-isopropylmalate + NAD+ => (2S)-2-isopropyl-3-oxosuccinate + NADH + H+ in the cytosol. 3-Isopropylmalate:NAD+ oxidoreductase, no gene assigned.
- H+ + (2S)-2-isopropyl-3-oxosuccinate => 4-methyl-2-oxopentanoate + CO2 in the cytosol. 2-Oxo-4-methyl-3-carboxypentanoate decarboxylation, no gene assigned.
- L-leucine + 2-oxoglutarate <=> L-glutamate + 4-methyl-2-oxopentanoate in the cytosol. L-Leucine:2-oxoglutarate aminotransferase, encoded by (bin_216_contig4_136275_137321_-) or (bin_216_contig1_24843_25682_+).
- (2R,3S)-3-isopropylmalate <=> 2-isopropylmaleate + H2O in the cytosol. 3-isopropylmalate dehydratase, no gene assigned.
- 2-isopropylmaleate + H2O <=> (2S)-2-isopropylmalate in the cytosol. 3-isopropylmalate dehydratase, no gene assigned.
- acetyl-CoA + 3-methyl-2-oxobutanoate + H2O => (2S)-2-isopropylmalate + CoA + H+ in the cytosol. 3-Carboxy-3-hydroxy-4-methylpentanoate 3-methyl-2-oxobutanoate-lyase, no gene assigned.